Methionine and cysteine metabolism in Escherichia coli p0305293 12
Subsystem of AGORA2 Escherichia coli p0305293 12, a genome-scale metabolic model of Escherichia coli p0305293 12, version 2.01. It holds 20 reactions and 21 genes.

- 5 Methyltetrahydropteroyltri L glutamate + S-Adenosyl-L-homocysteine + H+ <-> S-Adenosyl-L-methionine + Tetrahydropteroyltri L glutamate in the cytosol. Methyltransferase (EC 2.1.1.-), encoded by ECP030529312_RS22780.
- S-Adenosyl-L-homocysteine + H2O <-> Adenine + S-Ribosyl-L-homocysteine in the cytosol. S-adenosylhomocysteine nucleosidase reversible (EC 3.2.2.9), encoded by ECP030529312_RS02555 and ECP030529312_RS02555.
- S-Ribosyl-L-homocysteine -> 4,5-dihydroxy-2,3-pentanedione + L-homocysteine in the cytosol. S-ribosylhomocysteine cleavage enzyme (EC 4.4.1.21), encoded by ECP030529312_RS16340.
- L-homocysteine + L-serine -> L-cystathionine + H2O in the cytosol. Cystathionine Beta-Synthase (EC 4.2.1.22), encoded by 1116100.3.2976_5.peg or 1116100.3.2982_5.peg.
- L-cystathionine + H2O -> L-homocysteine + Ammonium + Pyruvate in the cytosol. cystathionine b-lyase (EC 4.4.1.8), encoded by 1116100.3.3725_18.peg.
- 5-Methyltetrahydrofolate + L-homocysteine -> H+ + L-methionine + 5,6,7,8-Tetrahydrofolate in the cytosol. Methionine Synthase (EC 2.1.1.13), encoded by 1116100.3.4691.peg.
- ATP + H2O + L-methionine -> S-Adenosyl-L-methionine + phosphate + Diphosphate in the cytosol. Methionine Adenosyltransferase (EC 2.5.1.6), encoded by ECP030529312_RS17895.
- L-Methionine Sulfoxide + Reduced thioredoxin <-> H2O + L-methionine + Oxidized thioredoxin in the cytosol. L-methionine-S-oxide reductase, reversible (EC 1.8.4.13, 1.8.4.14), encoded by ECP030529312_RS24995.
- O-Acetyl-L-serine + Reduced thioredoxin + thiosulfate(2-) <-> Acetate + L-cysteine + H+ + Sulfite + Oxidized thioredoxin in the cytosol. cysteine synthase (Thiosulfate) (EC 2.5.1.47), encoded by ECP030529312_RS15020.
- L-cysteine + H2O -> Hydrogen sulfide + Ammonium + Pyruvate in the cytosol. Cysteine Desulfhydrase (EC 4.4.1.1), encoded by ECP030529312_RS18800.
- O-Acetyl-L-serine + Hydrogen sulfide -> Acetate + L-cysteine + H+ in the cytosol. cysteine synthase (EC 2.5.1.47), encoded by 1116100.3.2976_5.peg or 1116100.3.2982_5.peg.
- O-Acetyl-L-homoserine + L-cysteine -> Acetate + L-cystathionine + H+ in the cytosol. O-Acetyl-L-homoserine succinate-lyase (adding cysteine) (EC 2.5.1.48), encoded by 1116100.3.4623.peg.
- L-cysteine + O-Succinyl-L-homoserine <-> L-cystathionine + H+ + Succinate in the cytosol. O-succinylhomoserine lyase reversible (EC 4.2.99.9), encoded by ECP030529312_RS23390.
- H2O + O-Succinyl-L-homoserine <-> 2-Oxobutanoate + H+ + Ammonium + Succinate in the cytosol. O-succinylhomoserine lyase (elimination), reversible (EC 4.2.99.9), encoded by ECP030529312_RS23390.
- 5 Methyltetrahydropteroyltri L glutamate + L-homocysteine -> L-methionine + Tetrahydropteroyltri L glutamate in the cytosol. 5 methyltetrahydropteroyltriglutamate homocysteine S methyltransferase (EC 2.1.1.14), encoded by 1116100.3.4504_18.peg.
- L-homoserine + Succinyl-CoA -> CoA + O-Succinyl-L-homoserine in the cytosol. homoserine O-succinyltransferase (EC 2.3.1.46), encoded by 1116100.3.4684.peg.
- Phosphoadenosine phosphosulfate + Reduced thioredoxin -> 2 H+ + adenosine 3,5-bismonophosphate(4-) + Sulfite + Oxidized thioredoxin in the cytosol. RE3009C, encoded by ECP030529312_RS16840 and unknown gene.
- Acetyl-CoA + L-serine -> O-Acetyl-L-serine + CoA in the cytosol. Serine acetyltransferase (EC 2.3.1.30), encoded by 1116100.3.4268_1.peg.
- 2-keto-4-methylthiobutyrate + L-glutamate -> 2-Oxoglutarate + L-methionine in the cytosol. 2-keto-4-methylthiobutyrate transamination (EC 2.6.1.5, 2.6.1.57), encoded by ECP030529312_RS04645.
- L-serine -> Ammonium + Pyruvate in the cytosol. L-Serine Ammonia-Lyase Ec:4.3.1.17, encoded by (ECP030529312_RS19330 or ECP030529312_RS11965 or ECP030529312_RS17020) and (ECP030529312_RS17020 or ECP030529312_RS19330 or ECP030529312_RS11965).

Genes: ECP030529312_RS22780, ECP030529312_RS02555, ECP030529312_RS18800, 1116100.3.2976_5.peg, 1116100.3.2982_5.peg, ECP030529312_RS15020, 1116100.3.3725_18.peg, 1116100.3.4684.peg, ECP030529312_RS17895, 1116100.3.4623.peg, 1116100.3.4691.peg, ECP030529312_RS24995, 1116100.3.4504_18.peg, ECP030529312_RS16840, ECP030529312_RS16340, 1116100.3.4268_1.peg, ECP030529312_RS23390, ECP030529312_RS04645, ECP030529312_RS19330, ECP030529312_RS11965, ECP030529312_RS17020